# Aminobenzoate degradation - Pseudomonas aeruginosa PAO581
KEGG pathway paeo00627
Organism: Pseudomonas aeruginosa PAO581 (Prokaryotes > Bacteria > other Gammaproteobacteria > Pseudomonas)
Projected from a reference pathway through KEGG orthologs, so not all of it need apply to this organism.
Class: Metabolism > Xenobiotics biodegradation and metabolism

## Anthranilate degradation, anthranilate => catechol (module M00637, complete in this genome)
(1) Anthranilate => Catechol. Anthranilate + Oxygen + NADH + H+ <=> Catechol + Ammonia + CO2 + NAD+ (R00823, EC 1.14.12.1). Catalysed by anthranilate 1,2-dioxygenase (deaminating, decarboxylating) large subunit: antA (M801_2448); anthranilate 1,2-dioxygenase (deaminating, decarboxylating) small subunit: antB (M801_2449); anthranilate 1,2-dioxygenase reductase component: M801_2450. Alternatively: Anthranilate + Oxygen + NADPH + H+ <=> Catechol + Ammonia + CO2 + NADP+ (R00825, EC 1.14.12.1). Catalysed by anthranilate 1,2-dioxygenase (deaminating, decarboxylating) large subunit: antA; anthranilate 1,2-dioxygenase (deaminating, decarboxylating) small subunit: antB; anthranilate 1,2-dioxygenase reductase component: M801_2450.

## Further reactions
- Benzoyl phosphate => Benzoate. Benzoyl phosphate + H2O <=> Benzoate + Orthophosphate (R01421, EC 3.6.1.7). Catalysed by acylphosphatase: acyP (M801_988).
- Vanillate => 3,4-Dihydroxybenzoate. Vanillate + Oxygen + NADH + H+ <=> 3,4-Dihydroxybenzoate + NAD+ + H2O + Formaldehyde (R05274, EC 1.14.13.82). Catalysed by vanillate monooxygenase: M801_4939; vanillate monooxygenase ferredoxin subunit: M801_4941.
- 4-Hydroxyphenylglyoxylate => 4-Hydroxybenzaldehyde. 4-Hydroxyphenylglyoxylate <=> 4-Hydroxybenzaldehyde + CO2 (R02672, EC 4.1.1.7). Catalysed by benzoylformate decarboxylase: mdlC (M801_4936).
- alpha-Oxo-benzeneacetic acid => Benzaldehyde. alpha-Oxo-benzeneacetic acid <=> Benzaldehyde + CO2 (R01764, EC 4.1.1.7). Catalysed by benzoylformate decarboxylase: mdlC.
- Phenol => 4-Hydroxybenzoate. 4-Hydroxybenzoate <=> Phenol + CO2 (R01238, EC 4.1.1.61). Catalysed by flavin prenyltransferase: M801_4014.
- Crotonoyl-CoA => (S)-3-Hydroxybutanoyl-CoA. (S)-3-Hydroxybutanoyl-CoA <=> Crotonoyl-CoA + H2O (R03026, EC 4.2.1.17). Catalysed by enoyl-CoA hydratase: M801_1673, M801_3580.
- Thiobenzamide => Thiobenzamide S-oxide. Thiobenzamide + Oxygen + NADPH + H+ <=> Thiobenzamide S-oxide + NADP+ + H2O (R07836, EC 1.14.13.-). Catalysed by monooxygenase: ethA (M801_1246).
- Thiobenzamide S-oxide => Thiobenzamide S,S-dioxide. Thiobenzamide S-oxide + NADPH + H+ + Oxygen <=> Thiobenzamide S,S-dioxide + NADP+ + H2O (R07837, EC 1.14.13.-). Catalysed by monooxygenase: ethA.
- Benzamide => Benzoate. Benzamide + H2O <=> Benzoate + Ammonia (R05590, EC 3.5.1.4). Catalysed by amidase: M801_208, M801_724, M801_4350, amiE (M801_3350), M801_4161.

## Modules complete in this genome
- Anthranilate degradation, anthranilate => catechol (M00637)
